699036.5 (emmamglass/PATHGENN): Biotin metabolism
Organism: Clostridioides difficile CF5
3 reactions and 4 genes.
The model file names no subsystems; reactions are grouped by the subsystem or pathway that their identifiers have in BiGG, VMH, KEGG or MetaCyc, so a group may be only a fragment of its pathway.
The model names genes by KEGG entries, such as cdf:CD630_35580. These are probably homologs, not this organism's own genes.

- BIOT + ATP -> Biotinyl-5-AMP + PPi in the cytosol. Biotin:CoA ligase (AMP-forming) (EC 6.2.1.11, 6.3.4.10, 6.3.4.11), encoded by cdf:CD630_35580 or dga:DEGR_01000 or hwc:Hqrw_3305.
- Apo-[carboxylase] + Biotinyl-5-AMP <-> AMP + 2 H+ + Holo-[carboxylase] in the cytosol. Biotinyl-5'-AMP:apo-[carboxylase] ligase (AMP-forming) (EC 6.3.4.10, 6.3.4.11, 6.3.4.15), encoded by cdf:CD630_35580 or dga:DEGR_01000 or hwc:Hqrw_3305.
- 7-8-Diaminononanoate + ATP + CO2 -> Dethiobiotin + ADP + Phosphate + 3 H+ in the cytosol. 7,8-Diaminononanoate:carbon-dioxide cyclo-ligase (EC 6.3.3.3), encoded by sgl:SG1466.